allOutput (diCenzo-GC/S_meliloti_pSymA_swapping): L-idonate degradation
Organism: an organism or community that the file does not name
3 reactions and 3 genes.
The model file names no subsystems; reactions are grouped by the subsystem or pathway that their identifiers have in BiGG, VMH, KEGG or MetaCyc, so a group may be only a fragment of its pathway.

1. D-Gluconate:NADP+ 5-oxidoreductase (rxn01278_c0), EC 1.1.1.69
   NADP + GLCN <=> NADPH + H+ + 5-Dehydrogluconate  (cytosol)
   Genes: Annotated_BL225C.CDS.13535

2. L-Idonate:NAD oxidoreductase (rxn03953_c0), EC 1.1.1.264, 1.1.1.366
   NAD + L-Idonate <=> NADH + H+ + 5-Dehydrogluconate  (cytosol)
   Genes: Annotated_BL225C.CDS.11946 or Annotated_BL225C.CDS.12946

3. L-Idonate:NADP oxidoreductase (rxn03954_c0), EC 1.1.1.128, 1.1.1.264
   NADP + L-Idonate <=> NADPH + H+ + 5-Dehydrogluconate  (cytosol)
   Genes: Annotated_BL225C.CDS.11946 or Annotated_BL225C.CDS.12946

Genes: Annotated_BL225C.CDS.13535, Annotated_BL225C.CDS.11946, Annotated_BL225C.CDS.12946